Exchange and demand reactions in an organism or community that the file does not name
Subsystem of SRR9205575.asm1 (Gibbons-Lab/2021_microbiome_course_data), a genome-scale metabolic model of an organism or community that the file does not name. It holds 239 reactions.

Boundary reactions, cytosol, leaves the system: P-Cresol; 4-Hydroxy-benzyl alcohol; Aminoacetaldehyde; S-Adenosyl-4-methylthio-2-oxobutanoate; Lipoate (protein bound); Siroheme.
Boundary reactions, extracellular space, both ways: (S)-Propane-1,2-diol; 2,5-diketo-D-gluconate; 2-Aminoethylphosphonate; 2-Dehydro-D-gluconate; N 2 methyl 3 5 dinitrophenyl 4 methyl 3 5 dinitroaniline; 2 methyl butanoic acid; 2 methylpropanoic acid; 2-Phosphoglycolate; N N bis 3 5 dinitrotolyl amine; 3 AMP; 3 CMP; Guanosine 3 phosphate; 3-Methylbutanoic acid; 3 methylbutanoic acid; 3 UMP; 4-Aminobutanal; 4-Amino-5-hydroxymethyl-2-methylpyrimidine; Trans 4 Hydroxy L proline; 4 Oxopentanoate; 5-Dehydro-D-gluconate; 5'-deoxyribose; 5-Methylthio-D-ribose; L-alanine-D-glutamate-meso-2,6-diaminoheptanedioate; L-alanine-L-glutamate; Alpha L Arabinan; L-Cysteate; 3 hydroxyheptanoic acid; 3 Hydroxy 10 phenyldecanoic acid; 3 Hydroxy 7 phenylheptanoic acid; 3 Hydroxy 6 phenylhexanoic acid; 3 Hydroxy 9 phenylnonanoic acid; 3 Hydroxy 8 phenyloctanoic acid; 3 Hydroxy 5 phenylpentanoic acic; 4-aminobenzoate-glutamate; L Arabinitol; Acetaldehyde; N-Acetyl-D-glucosamine; N-Acetyl-L-glutamate; R Acetoin; Acetamide; Adenine; L-Alanine; D-Alanyl-D-alanine; Alginate 5 units of D mannuronate completelly acetylated; L-Arabinose; L-Arginine; L-Asparagine; L-Aspartate; Biotin; Butyrate (n-C4:0); Benzoate; Calcium; L-Carnosine; Cellobiose; Choline; Choline sulfate; Citrate; Chloride; Carboxymycobactin T (R=8 carbon, final carbon is carboxyl group); CO2; Carbon monoxide; Coenzyme A; Co2+; L-Carnitine; Copper; Hydrogen cyanide; L-Cysteine; DAMP; Decanoate (n-C10:0); DCMP; DGMP; DIMP C10H12N4O7P; Deoxyribose; DTMP; DUMP; 1-deoxy-D-xylulose; Enterochelin; Formaldehyde; Fe2+; Iron (Fe3+); Fe(III)dicitrate; 2-3-dihydroxybenzoylserine trimer-Fe-III; Ferrypyoverdine P putida KT2440 specific; Fe-enterobactin; Folate; D-Fructose; L-Fucose; Fumarate; Beta D-Galactose; D-Galactose; D-Galactarate; D Galactarate; Galactitol; D-Galacturonate; Glycolaldehyde; D-Glucose; D-Glucuronate; L-Glutamine; L-Glutamate; Beta-1,3/1,4-glucan (Barley, n=4, Glc beta1->3,4 Glc); Beta-1,3/1,4-glucan (Barley, n=6, Glc beta1->3,4 Glc); Glycine; D-Glyceraldehyde; Glycine betaine; Glycerol 2-phosphate; Glycerol; Glycolate; Reduced glutathione; Guanine; Hydrogen; Hydrogen peroxide; H2O; Hydrogen sulfide; H+; Hydroxylamine; Bicarbonate; L-Histidine; Heptanoate; Hexanoate (n-C6:0); Isobutanol; L-Isoleucine; IMP; Indole 3 acetate; Indole; Myo-Inositol; Iron bound extracellular staphyloferrin A; Iron bound extracellular staphyloferrin B; Potassium; D-Lactate; L-Lactate; Lactose; L-Leucine; Lipoate; Laminaribiose; L-Lysine; L-Lyxose; M-Xylene; D-Malate; L-Malate; Maltose; Maltohexaose; D-Mannose; Mannotetraose; Methanol; D-Methionine; L-Methionine; L methionine R oxide; L Methionine S oxide; Magnesium; Manganese.
Boundary reactions, extracellular space, both ways: Molybdate; Methanesulfonate; Nitrogen; Nicotinamide; Ammonium; Nitrite; Nitrate; Nitric oxide; O2; Octadecenoate (n-C18:1); Octanoate (n-C8:0); Ornithine; Oxalate; P-methyltoluene; Phenylacetaldehyde; Phenylethyl alcohol; Phenethylamine; L-Phenylalanine; 10 Phenyldecanoic acid; 7 Phenylheptanoic acid; 6 Phenylhexanoic acid; Protoheme; 9 Phenylnonanoic acid; 8 Phenyloctanoic acid; 5 phenylvaleric acid; Phosphate; Pimelate; Propanoyl phosphate; Diphosphate; L-Proline; L-Prolinylglycine; O-Phospho-L-serine; Pentanoate; Putrescine; Pyoverdine P putida specific; Alpha-D-Ribose 5-phosphate; Raffinose; D-Ribose; Riboflavin C17H20N4O6; L-Rhamnose; Sulfur; Salicylate; Salmochelin-S4; Salmochelin-S4-Fe-III; D-Sorbitol; Selenate; L-Serine; Siroheme; Selenite; Sulfite; Sulfate; Spermidine; Staphyloferrin A; Staphyloferrin B; Succinate; Sucrose; D-tartrate; Taurine; Thiocyanate; Thiamin; L-Threonine; L-Threonine O-3-phosphate; Thymine; 2 4 6 Trinitrotoluene; Toluene; Trehalose; L-Tryptophan; Thiosulfate; L-Tyrosine; Undecaprenyl diphosphate; Undecaprenyl phosphate; UDPglucose; Uracil; Urate; Urea; L-Valine; Xanthine; Xanthosine 5'-phosphate; Xylotriose; D-Xylose; Xylan (4 backbone units, 1 glcur side chain); Xylobiose; Zinc.